SRR9206348.asm1 (Gibbons-Lab/2021_microbiome_course_data): Fructose and mannose metabolism
Organism: an organism or community that the file does not name
6 reactions and 4 genes.
The model file names no subsystems; reactions are grouped by the subsystem or pathway that their identifiers have in BiGG, VMH, KEGG or MetaCyc, so a group may be only a fragment of its pathway.

- ATP + D-Galactose -> ADP + D-Galactose 6-phosphate + H+ in the cytosol. A6PAG, no gene assigned.
- CTP + D-Fructose 6-phosphate -> CDP + D-Fructose 1,6-bisphosphate + H+ in the cytosol. CD6P, encoded by k141_43_85.
- D-Fructose 1-phosphate <-> Dihydroxyacetone phosphate + D-Glyceraldehyde in the cytosol. D Fructose 1 phosphate D glyceraldehyde 3 phosphate lyase (EC 4.1.2.13), encoded by k141_41_321.
- D-Fructose 6-phosphate + ITP -> D-Fructose 1,6-bisphosphate + H+ + IDP in the cytosol. ID6P, encoded by k141_43_85.
- GTP + H+ + D-Mannose 1-phosphate -> GDP-D-mannose + Diphosphate in the cytosol. Mannose 1 phosphate guanylyltransferase (EC 2.7.7.13), encoded by k141_24_59 or k141_62_1.
- D-Fructose 6-phosphate + UTP -> D-Fructose 1,6-bisphosphate + H+ + UDP in the cytosol. UTP:D-fructose-6-phosphate 1-phosphotransferase EC:2.7.1.11, encoded by k141_43_85.

Genes: k141_43_85, k141_41_321, k141_24_59, k141_62_1